Purine metabolism in Streptococcus equi subsp. equi
Subsystem of 148942.549 (emmamglass/Bacterial_Pathogens_GENRE_Database), a genome-scale metabolic model of Streptococcus equi subsp. equi. It holds 82 reactions and 78 genes.
The model file names no subsystems; reactions are grouped by the subsystem or pathway that their identifiers have in BiGG, VMH, KEGG or MetaCyc, so a group may be only a fragment of its pathway.
The model names genes by KEGG entries, such as sequ:Q426_08770. These are probably homologs, not this organism's own genes.

- PPi -> ATP in the cytosol. AMP polynucleotidylexotransferase (EC 2.7.7.19, 2.7.7.48, 2.7.7.6), encoded by sequ:Q426_08770 or sez:Sez_1561 or coo:CCU_27490 or sez:Sez_0108 or sez:Sez_0082 or seq:SZO_02520.
- PPi -> GTP in the cytosol. Gtp:Rna Guanylyltransferase (Dna-Directed) (EC 2.7.7.48, 2.7.7.6), encoded by sequ:Q426_08770 or sez:Sez_1561 or coo:CCU_27490 or sez:Sez_0108 or sez:Sez_0082 or seq:SZO_02520.
- APS + PPi -> Sulfate + ATP in the cytosol. Sulfate Adenylyltransferase (EC 2.7.7.4), encoded by rpe:RPE_1761 or bvl:BF3285c1_0489 or gur:Gura_3828 or dvn:HQ394_03370 or fer:FNB15_04195.
- ATP + APS <-> 3-phosphoadenylylsulfate + ADP + H+ in the cytosol. Adenylylsulfate Kinase (EC 2.7.1.25), encoded by rpe:RPE_1761 or bvl:BF3285c1_0489 or gur:Gura_3828 or dvn:HQ394_03370 or fer:FNB15_04195.
- GDP + Phosphoenolpyruvate + H+ <-> Pyruvate + GTP in the cytosol. GTP:pyruvate 2-O-phosphotransferase (EC 2.7.1.40), encoded by sez:Sez_0882.
- dGDP + Phosphoenolpyruvate + H+ <-> dGTP + Pyruvate in the cytosol. dATP:pyruvate O2-phosphotransferase (EC 2.7.1.40), encoded by sez:Sez_0882.
- dADP + Phosphoenolpyruvate + H+ <-> dATP + Pyruvate in the cytosol. dATP:pyruvate 2-O-phosphotransferase (EC 2.7.1.40), encoded by sez:Sez_0882.
- ATP + dADP <-> ADP + dATP in the cytosol. Dadp Phosphotransferase (EC 2.7.4.6), encoded by sez:Sez_1070.
- ATP + trdrd <-> H2O + dATP + trdox in the cytosol. 2'-Deoxyadenosine 5'-Triphosphate:Oxydized-Thioredoxin 2'-Oxidoreductase (EC 1.17.4.2), encoded by cfm:BJL90_04050.
- GDP + trdrd <-> H2O + dGDP + trdox in the cytosol. 2'-Deoxyguanosine 5'-diphosphate:oxidized-thioredoxin (EC 1.17.4.1), encoded by abi:Aboo_1160 or seq:SZO_11950 or seq:SZO_14720 or seq:SZO_11940 or jpo:G7058_09485 or seq:SZO_14700.
- ATP + dGDP <-> ADP + dGTP in the cytosol. Dgdp Phosphotransferase (EC 2.7.4.6), encoded by sez:Sez_1070.
- H2O + dGTP -> PPi + 2 H+ + dGMP in the cytosol. 2'-Deoxyguanosine 5'-triphosphate diphosphohydrolase (EC 3.6.1.-, 3.6.1.19), encoded by sez:Sez_1646 or ntr:B0W44_04475.
- dGMP + H2O -> Deoxyguanosine + Phosphate in the cytosol. 2'-Deoxyguanosine 5'-monophosphate phosphohydrolase (EC 3.1.3.5), encoded by sequ:Q426_05275 or seu:SEQ_1278 or bcir:C2I06_22655 or paee:R70331_06225.
- ATP + H+ + dGMP <-> ADP + dGDP in the cytosol. Dgmp Phosphotransferase (EC 2.7.4.12, 2.7.4.8), encoded by sez:Sez_1562.
- GTP + trdrd <-> H2O + dGTP + trdox in the cytosol. 2'-Deoxyguanosine 5'-Triphosphate:Oxydized-Thioredoxin 2'-Oxidoreductase (EC 1.17.4.2), encoded by cfm:BJL90_04050.
- ADP + trdrd <-> H2O + dADP + trdox in the cytosol. 2'-Deoxyadenosine 5'-diphosphate:oxidized-thioredoxin (EC 1.17.4.1), encoded by abi:Aboo_1160 or seq:SZO_11950 or seq:SZO_14720 or seq:SZO_11940 or jpo:G7058_09485 or seq:SZO_14700.
- ATP + H+ + dAMP <-> ADP + dADP in the cytosol. Atp:Damp Phosphotransferase (EC 2.7.4.11, 2.7.4.3), encoded by seq:SZO_00710.
- ATP + GTP <-> Guanosine 5'-triphosphate,3'-diphosphate + AMP + 2 H+ in the cytosol. Gtp Diphosphokinase (EC 2.7.6.5), encoded by seq:SZO_09210 or seq:SZO_01910.
- H2O + Guanosine 5'-triphosphate,3'-diphosphate -> Phosphate + H+ + Guanosine 3',5'-bis(diphosphate) in the cytosol. Guanosine-5'-Triphosphate,3'-Diphosphate Pyrophosphatase (EC 3.6.1.11, 3.6.1.40), encoded by tav:G4V39_10830.
- Guanosine 3',5'-bis(diphosphate) + H2O -> PPi + GDP in the cytosol. Guanosine-3',5'-bis(diphosphate) 3'-pyrophosphohydrolase (EC 3.1.7.2), encoded by seq:SZO_01910.
- H2O + AMP -> Phosphate + Adenosine in the cytosol. 5'-Nucleotidase (EC 3.1.3.5), encoded by sequ:Q426_05275 or seu:SEQ_1278 or bcir:C2I06_22655 or paee:R70331_06225.
- Adenosine + H2O + H+ <-> NH3 + Inosine in the cytosol. Adenosine Deaminase (EC 3.5.4.4), encoded by seq:SZO_12050.
- IMP + H2O <-> Phosphate + Inosine in the cytosol. 5'-AMP nucleotidase (EC 3.1.3.5, 3.1.3.99), encoded by sequ:Q426_05275 or seu:SEQ_1278 or bcir:C2I06_22655 or paee:R70331_06225.
- Phosphate + Adenosine <-> Adenine + Ribose 1-phosphate in the cytosol. Purine Nucleoside Phosphorylase (EC 2.4.2.1), encoded by seq:SZO_08090.
- PRPP + Adenine -> PPi + AMP + H+ in the cytosol. ADENPRIBOSYLTRAN-RXN (EC 2.4.2.7, 2.4.2.8), encoded by sez:Sez_1244 or syf:Synpcc7942_2454 or sez:Sez_0013.
- Adenine + deoxyribose-1-phosphate -> Phosphate + Deoxyadenosine in the cytosol. Deoxyadenosine:orthophosphate ribosyltransferase (EC 2.4.2.1), encoded by seq:SZO_08090.
- Deoxyadenosine + H2O + H+ <-> Deoxyinosine + NH3 in the cytosol. Deoxyadenosine Aminohydrolase (EC 3.5.4.4), encoded by seq:SZO_12050.
- ATP + Deoxyadenosine <-> ADP + H+ + dAMP in the cytosol. ATP:deoxyadenosine 5'-phosphotransferase (EC 2.7.1.76), encoded by ldb:Ldb2196.
- dAMP + H2O -> Phosphate + Deoxyadenosine in the cytosol. 2'-Deoxyadenosine 5'-monophosphate phosphohydrolase (EC 3.1.3.5), encoded by sequ:Q426_05275 or seu:SEQ_1278 or bcir:C2I06_22655 or paee:R70331_06225.
- HYXN + Ribose 1-phosphate -> Phosphate + Inosine in the cytosol. Inosine:Phosphate Alpha-D-Ribosyltransferase (EC 2.4.2.1, 2.4.2.15), encoded by seq:SZO_08090.
- XAN + Ribose 1-phosphate -> Phosphate + Xanthosine in the cytosol. Xanthosine:Orthophosphate Ribosyltransferase (EC 2.4.2.-, 2.4.2.1), encoded by seq:SZO_08090.
- Guanine + Ribose 1-phosphate -> Phosphate + Guanosine in the cytosol. Purine Nucleoside Phosphorylase (EC 2.4.2.1, 2.4.2.15), encoded by seq:SZO_08090.
- GMP + H2O <-> Guanosine + Phosphate in the cytosol. 5'-AMP nucleotidase (EC 3.1.3.5), encoded by sequ:Q426_05275 or seu:SEQ_1278 or bcir:C2I06_22655 or paee:R70331_06225.
- PPi -> dATP in the cytosol. Deoxyadenosine 5'-Triphosphate:Dna Deoxynucleotidyltransferase (Dna-Directed) (EC 2.7.7.7), encoded by sezo:SeseC_01166 or rrs:RoseRS_1899 or sez:Sez_0676 or sez:Sez_0002 or seq:SZO_01560 or sez:Sez_0293 or sat:SYN_00163 or seq:SZO_03620 or sxy:BE24_13735 or sez:Sez_1763 or seu:SEQ_0679 or kbs:EPA93_43445.
- PPi -> dGTP in the cytosol. Deoxyguanosine 5'-Triphosphate:Dna Deoxynucleotidyltransferase (Dna-Directed) (EC 2.7.7.7), encoded by sezo:SeseC_01166 or rrs:RoseRS_1899 or sez:Sez_0676 or sez:Sez_0002 or seq:SZO_01560 or sez:Sez_0293 or sat:SYN_00163 or seq:SZO_03620 or sxy:BE24_13735 or sez:Sez_1763 or seu:SEQ_0679 or kbs:EPA93_43445.
- 2',3'-Cyclic GMP + H2O <-> Gp + H+ in the cytosol. 2',3'-Cyclic GMP 3'-nucleotidohydrolase (EC 3.1.4.16), encoded by bcir:C2I06_22655.
- H2O + Gp -> Phosphate + Guanosine in the cytosol. 3'-nucleotidase (GMP) (EC 3.1.3.6), encoded by bcir:C2I06_22655.
- 2',3'-Cyclic AMP + H2O <-> 3'-AMP + H+ in the cytosol. 2',3'-Cyclic AMP 3'-nucleotidohydrolase (EC 3.1.4.16), encoded by bcir:C2I06_22655.
- H2O + 3'-AMP -> Phosphate + Adenosine in the cytosol. 3'-Adenosine monophosphate phosphohydrolase (EC 3.1.3.6), encoded by bcir:C2I06_22655.
- ADP + 2 H+ + Carbamoylphosphate -> ATP + CO2 + NH3 in the cytosol. ATP:carbamate phosphotransferase (EC 2.7.2.2), encoded by seq:SZO_14190.
- XAN + PRPP -> PPi + H+ + XMP in the cytosol. Xmp:Pyrophosphate Phosphoribosyltransferase (EC 2.4.2.22, 2.4.2.8), encoded by pchi:PC41400_10305 or sez:Sez_0013 or sez:Sez_1035.
- XMP + H2O -> Xanthosine + Phosphate in the cytosol. Xanthosine 5'-Phosphate Phosphohydrolase (EC 3.1.3.5), encoded by sequ:Q426_05275 or seu:SEQ_1278 or bcir:C2I06_22655 or paee:R70331_06225.
- ATP + NH3 + XMP -> PPi + AMP + 3 H+ + GMP in the cytosol. Gmp Synthetase (EC 6.3.4.1, 6.3.5.2), encoded by sequ:Q426_04045.
- ATP + H+ + GMP <-> ADP + GDP in the cytosol. Guanylate Kinase (EC 2.7.4.8), encoded by sez:Sez_1562.
- NADPH + 2 H+ + GMP -> NADP + NH3 + IMP in the cytosol. Inosine-5'-Phosphate:Nadp+ Oxidoreductase (Aminating) (EC 1.6.6.8, 1.7.1.7), encoded by seu:SEQ_1153.
- GTP + L-Aspartate + IMP -> Adenylosuccinate + Phosphate + GDP + 2 H+ in the cytosol. ADENYLOSUCCINATE-SYNTHASE-RXN (EC 6.3.4.4), encoded by sez:Sez_1816.
- Adenylosuccinate <-> AMP + Fumarate in the cytosol. 6-N-(1,2-dicarboxyethyl)AMP AMP-lyase (EC 4.3.2.2), encoded by seq:SZO_00380.
- SAICAR <-> Fumarate + AICAR in the cytosol. 6-N-(1,2-Dicarboxyethyl)Amp Amp-Lyase (EC 4.3.2.2), encoded by seq:SZO_00380.
- 10-Formyltetrahydrofolate + AICAR <-> FAICAR + Tetrahydrofolate in the cytosol. 10-Formyltetrahydrofolate:5'-phosphoribosyl-5-amino-4- (EC 2.1.2.3), encoded by seu:SEQ_0030.
- 10-Formyltetrahydrofolate + GAR <-> H+ + Tetrahydrofolate + N-Formyl-GAR in the cytosol. Phosphoribosylglycinamide Formyltransferase (EC 2.1.2.2), encoded by sezo:SeseC_00033.
- N-Formyl-GAR + H2O + ATP + L-Glutamine -> ADP + Phosphate + L-Glutamate + H+ + 5'-Phosphoribosylformylglycinamidine in the cytosol. Phosphoribosylformylglycinamidine Synthase (EC 6.3.5.3), encoded by seq:SZO_00260.
- 5'-Phosphoribosylformylglycinamidine + ATP <-> AIR + ADP + Phosphate + H+ in the cytosol. Phosphoribosylformylglycinamidine Cyclo-Ligase (EC 6.3.3.1), encoded by erm:EYR00_11420 or sezo:SeseC_00031.
- ATP + H2CO3 + AIR -> 5-phosphoribosyl-5-carboxyaminoimidazole + ADP + Phosphate + 2 H+ in the cytosol. 5-Amino-1-(5-Phospho-D-Ribosyl)Imidazole:Carbon-Dioxide Ligase (Adp-Forming) (EC 6.3.4.18), encoded by sez:Sez_0032.
- FAICAR -> H2O + IMP in the cytosol. IMP 1,2-hydrolase (decyclizing) (EC 2.1.2.3, 3.5.4.10), encoded by seu:SEQ_0030.
- H2O + NAD + IMP <-> NADH + H+ + XMP in the cytosol. IMP dehydrogenase (EC 1.1.1.205), encoded by seu:SEQ_2230.
- H2O + ATP + L-Glutamine + XMP -> PPi + AMP + L-Glutamate + 3 H+ + GMP in the cytosol. GMP synthase (EC 6.3.5.2), encoded by sequ:Q426_04045.
- Guanine + PRPP -> PPi + H+ + GMP in the cytosol. Diphosphate 5-Phospho-Alpha-D-Ribosyltransferase (EC 2.4.2.22, 2.4.2.7, 2.4.2.8), encoded by pchi:PC41400_10305 or sez:Sez_1244 or syf:Synpcc7942_2454 or sez:Sez_0013 or sez:Sez_1035.
- ATP -> cAMP + PPi + H+ in the cytosol. Adenylate Cyclase, Nucleus (EC 4.6.1.1), encoded by aba:Acid345_2395 or lfs:HFV01_24045 or magq:MGMAQ_1182 or ter:Tery_3412 or bof:FQV39_14950.
- GTP -> cGMP + PPi + H+ in the cytosol. Guanylate Cyclase, Nucleus (EC 4.6.1.1, 4.6.1.2), encoded by aba:Acid345_2395 or lfs:HFV01_24045 or magq:MGMAQ_1182 or ter:Tery_3412 or bof:FQV39_14950.
- IDP + ATP <-> ITP + ADP in the cytosol. ATP:IDP phosphotransferase (EC 2.7.4.6), encoded by sez:Sez_1070.
- H2O + ITP -> PPi + 2 H+ + IMP in the cytosol. Inosine 5'-triphosphate pyrophosphohydrolase (EC 3.6.1.-, 3.6.1.19, 3.6.1.8), encoded by sez:Sez_1646 or ntr:B0W44_04475.
- ->. ATP:ADP phosphatransferase, encoded by sez:Sez_1070. Closed in the default model.
- ATP + GDP <-> ADP + GTP in the cytosol. Gdp Phosphotransferase (EC 2.7.4.6), encoded by sez:Sez_1070.
- dIDP + ATP <-> dITP + ADP in the cytosol. Atp:Didp Phosphotransferase (EC 2.7.4.6), encoded by sez:Sez_1070.
- H2O + dITP -> dIMP + PPi + 2 H+ in the cytosol. 2'-Deoxyinosine-5'-triphosphate pyrophosphohydrolase (EC 3.6.1.-, 3.6.1.19), encoded by sez:Sez_1646 or ntr:B0W44_04475.
- 5-Amino-4-imidazolecarboxyamide + PRPP -> AICAR + PPi + H+ in the cytosol. 1-(5'-Phosphoribosyl)-5-Amino-4-Imidazolecarboxamide:Pyrophosphate Phosphoribosyltransferase (EC 2.4.2.7), encoded by sez:Sez_1244 or syf:Synpcc7942_2454.
- H2O + L-Glutamine + PRPP -> 5-Phosphoribosylamine + PPi + L-Glutamate + H+ in the cytosol. Glutamine Ribosylpyrophosphate 5-Phosphate Amidotransferase (EC 2.4.2.14), encoded by sezo:SeseC_00030.
- ATP + Glycine + 5-Phosphoribosylamine -> GAR + ADP + Phosphate + H+ in the cytosol. Phosphoribosylglycinamide Synthetase (EC 6.3.4.13), encoded by seq:SZO_00320.
- ATP + AMP + H+ <-> 2 ADP in the cytosol. Adenylokinase (EC 2.7.4.3), encoded by seq:SZO_00710.
- HYXN + PRPP -> PPi + H+ + IMP in the cytosol. Hypoxanthine Phosphoribosyltransferase (EC 2.4.2.8), encoded by sez:Sez_0013.
- XTP + H2O -> PPi + 2 H+ + XMP in the cytosol. XTP pyrophosphohydrolase (EC 3.6.1.-, 3.6.1.19, 3.6.1.66), encoded by sez:Sez_1646 or ntr:B0W44_04475.
- H2O + GTP -> PPi + 2 H+ + GMP in the cytosol. GTP diphosphohydrolase (diphosphate-forming) (EC 3.6.1.19, 3.6.1.8), encoded by sez:Sez_1646 or ntr:B0W44_04475.
- H2O + ATP -> ADP + Phosphate + H+ in the cytosol. 3.6.4.9-RXN (EC 3.6.1.15, 3.6.1.3, 3.6.1.5), encoded by saf:SULAZ_1426 or seu:SEQ_0522.
- Phosphate -> GDP in the cytosol. Polyribonucleotide:Phosphate Guanylyltransferase (EC 2.7.7.8), encoded by sez:Sez_1757 or sdq:SDSE167_0266.
- Phosphate -> ADP in the cytosol. Polyribonucleotide:Phosphate Adenylyltransferase (EC 2.7.7.8), encoded by sez:Sez_1757 or sdq:SDSE167_0266.
- ADPribose + H2O -> AMP + 2 H+ + ribose-5-phosphate in the cytosol. Adp-Ribose Pyrophosphatase (EC 3.6.1.-, 3.6.1.13, 3.6.1.21), encoded by sez:Sez_1473.
- 5'-Phosphoribosyl-4-carboxy-5-aminoimidazole + ATP + L-Aspartate -> SAICAR + ADP + Phosphate + 2 H+ in the cytosol. Phosphoribosylaminoimidazole-Succinocarboxamide Synthetase (EC 6.3.2.6), encoded by sez:Sez_0023.
- 5'-Phosphoribosyl-4-carboxy-5-aminoimidazole -> 5-phosphoribosyl-5-carboxyaminoimidazole + H+ in the cytosol. 5-carboxyamino-1-(5-phospho-D-ribosyl)imidazole carboxymutase (EC 5.4.99.18), encoded by sez:Sez_0031.
- ATP + APS -> AppppA + Sulfate + H+ in the cytosol. APS:ATP adenylyltransferase (EC 2.7.7.53), encoded by mmal:CKJ54_13250.
- ATP + ADP -> Phosphate + H+ + AppppA in the cytosol. ADP:ATP adenylyltransferase (EC 2.7.7.53), encoded by mmal:CKJ54_13250.
- Guanine + deoxyribose-1-phosphate -> Phosphate + Deoxyguanosine in the cytosol. Deoxyguanosine:orthophosphate ribosyltransferase (EC 2.4.2.1, 2.4.2.4), encoded by seq:SZO_08090.
- HYXN + deoxyribose-1-phosphate -> Phosphate + Deoxyinosine in the cytosol. Deoxyinosine:orthophosphate ribosyltransferase (EC 2.4.2.1, 2.4.2.4), encoded by seq:SZO_08090.

Genes: sequ:Q426_08770, sez:Sez_1561, coo:CCU_27490, sez:Sez_0108, sez:Sez_0082, seq:SZO_02520, seq:SZO_12050, rpe:RPE_1761, bvl:BF3285c1_0489, gur:Gura_3828, dvn:HQ394_03370, fer:FNB15_04195, sez:Sez_0882, abi:Aboo_1160, seq:SZO_11950, seq:SZO_14720, seq:SZO_11940, jpo:G7058_09485, seq:SZO_14700, seq:SZO_09210, seq:SZO_01910, sequ:Q426_05275, seu:SEQ_1278, bcir:C2I06_22655, paee:R70331_06225, sezo:SeseC_01166, rrs:RoseRS_1899, sez:Sez_0676, sez:Sez_0002, seq:SZO_01560, sez:Sez_0293, sat:SYN_00163, seq:SZO_03620, sxy:BE24_13735, sez:Sez_1763, seu:SEQ_0679, kbs:EPA93_43445, seq:SZO_14190, erm:EYR00_11420, sezo:SeseC_00031, pchi:PC41400_10305, sez:Sez_0013, sez:Sez_1035, sez:Sez_1244, syf:Synpcc7942_2454, aba:Acid345_2395, lfs:HFV01_24045, magq:MGMAQ_1182, ter:Tery_3412, bof:FQV39_14950, sez:Sez_1070, sez:Sez_1816, tav:G4V39_10830, sezo:SeseC_00030, seq:SZO_00710, sez:Sez_1646, ntr:B0W44_04475, saf:SULAZ_1426, seu:SEQ_0522, sez:Sez_1757, sdq:SDSE167_0266, sequ:Q426_04045, sez:Sez_1473, sez:Sez_1562, sez:Sez_0023, cfm:BJL90_04050, seu:SEQ_1153, seu:SEQ_2230, sez:Sez_0031, seq:SZO_00260, sez:Sez_0032, seq:SZO_00320, seu:SEQ_0030, mmal:CKJ54_13250, seq:SZO_08090, ldb:Ldb2196, seq:SZO_00380, sezo:SeseC_00033